KBase model GCF_000025085.1: Exchange and demand reactions
Organism: Staphylococcus lugdunensis HKU09-01
113 reactions.

Boundary reactions, extracellular space, leaves the system: Gly-Gln; ARSENOBETAINE; L-Serine; GLCN; BET; Gly-Cys; D-Alanine; L-Aspartate; Choline sulfate; D-Mannitol; L-methionine R-oxide; Deoxyguanosine; Gly-Met; Thymidine; Spermidine; Inosine; gly-asp-L; N-Acetyl-D-glucosamine; L-Alanine; Butyro-betaine; Deoxycytidine; Gly-Phe; Ornithine; Glycerol-3-phosphate; Thiamin; D-Methionine; Sorbitol; Hg2+; Sucrose; Maltose; Nitrite; Ala-His; Adenosine; Uracil; Ursin; Uridine; Cys-Gly; L-Glutamine; L-Valine; Ala-Gln; Cd2+; LACT; L-alanylglycine; Ala-Leu; BIOT; L-Methionine S-oxide; L-Glutamate; GLUM; L-Arabinose; Pb; L-Methionine; Arsenate; CO2; Gly-Tyr; Carnitine; Riboflavin; ala-L-asp-L; Gly-Leu; ala-L-glu-L; L-Lysine; Ferrichrome; gly-glu-L; Cytidine; Deoxyadenosine; Heme; met-L-ala-L; Deoxyinosine; L-Leucine; 4-Hydroxy-benzylalcohol; Arsenite; gly-pro-L; Glycerol; PPi; Putrescine; TRHL; L-Proline; Deoxyuridine; Glycine; Salicin; L-Isoleucine; Dulcose; D-Mannose; L-Lactate; XAN; D-Serine; Choline; Urea; ala-L-Thr-L; Formate; crotonobetaine; Fe(III)dicitrate; gly-asn-L; Citrate; D-Fructose.

Boundary reactions, extracellular space, both ways: Fe2+; Ca2+; O2; H+; Sulfate; Cl-; Mn2+; fe3; K+; Co2+; Phosphate; Cu2+; Zn2+; Mg; D-Glucose; NH3; Na+; H2O.

Boundary reactions, cytosol, leaves the system: Biomass.